miBC2022_Adlercreutzia_aquisgranensis_DSM108611-draft (thh32/MiMiC2): folate transformations II
Organism: an organism or community that the file does not name
6 reactions and 3 genes.

1. 5,10-methylenetetrahydrofolate:NADP+ oxidoreductase (rxn00907_c0), EC 1.5.1.5
   NADP + 5-10-Methylenetetrahydrofolate <=> NADPH + 5-10-Methenyltetrahydrofolate  (cytosol)
   Genes: NODE_1_length_350646_cov_409.063520_98971_99810

2. 5,10-Methenyltetrahydrofolate 5-hydrolase(decyclizing) (rxn01211_c0), EC 3.5.4.9
   H2O + 5-10-Methenyltetrahydrofolate <=> H+ + 10-Formyltetrahydrofolate  (cytosol)
   Genes: NODE_1_length_350646_cov_409.063520_98971_99810

3. 5-methyltetrahydropteroyltri-L-glutamate:L-selenohomocysteine Se-methyltransferase (rxn16206_c0), EC 2.1.1.14
   5-Methyltetrahydropteroyltri-L-glutamate + Selenohomocysteine <=> Tetrahydropteroyltri-L-glutamate + Selenomethionine  (cytosol)

4. Formate:tetrahydrofolate ligase (ADP-forming) (rxn00690_c0), EC 6.3.4.3
   ATP + Formate + Tetrahydrofolate => ADP + Phosphate + 10-Formyltetrahydrofolate  (cytosol)
   Genes: NODE_3_length_224018_cov_390.624977_169037_170722

5. 5,10-Methylenetetrahydrofolate:glycine hydroxymethyltransferase (rxn00692_c0), EC 2.1.2.1
   H2O + Glycine + 5-10-Methylenetetrahydrofolate <=> L-Serine + Tetrahydrofolate  (cytosol)
   Genes: NODE_9_length_137209_cov_376.692982_81904_83142

6. 5,10-methylenetetrahydromethanopterin:glycine hydroxymethyltransferase (rxn15964_c0), EC 2.1.2.1
   L-Serine + H4MPT => H2O + Glycine + 5,10-Methylenetetrahydromethanopterin  (cytosol)
   Genes: NODE_9_length_137209_cov_376.692982_81904_83142